Pathway: Steroid biosynthesis - Halorubrum sp. 2020YC2
KEGG pathway hazz00100
Organism: Halorubrum sp. 2020YC2 (Prokaryotes > Archaea > Methanobacteriota > Halorubrum)
Derived from the reference map by orthology, which does not show that the pathway is active here.
Class: Metabolism > Lipid metabolism

Reactions:
trans,trans-Farnesyl diphosphate => Presqualene diphosphate. 2 trans,trans-Farnesyl diphosphate <=> Diphosphate + Presqualene diphosphate (R00702, EC 2.5.1.21). Catalysed by farnesyl-diphosphate farnesyltransferase: KI388_03465.
Presqualene diphosphate => Squalene. Presqualene diphosphate + NADPH + H+ <=> Diphosphate + Squalene + NADP+ (R02872, EC 2.5.1.21). Catalysed by farnesyl-diphosphate farnesyltransferase: KI388_03465.
